Peptidoglycan biosynthesis - Stutzerimonas stutzeri DSM 10701
KEGG pathway psj00550
Organism: Stutzerimonas stutzeri DSM 10701 (Prokaryotes > Bacteria > other Gammaproteobacteria > Stutzerimonas)
Derived from the reference map by orthology, which does not show that the pathway is active here.
Class: Metabolism > Glycan biosynthesis and metabolism

Peptidoglycan is a macromolecule made of long aminosugar strands cross-linked by short peptides. It forms the cell wall in bacteria surrounding the cytoplasmic membrane. The glycan strands are typically comprised of repeating N-acetylglucosamine (GlcNAc) and N-acetylmuramic acid (MurNAc) disaccharides. Each MurNAc is linked to a peptide of three to five amino acid residues. Disaccharide subunits are first assembled on the cytoplasmic side of the bacterial membrane on a polyisoprenoid anchor (lipid I and II). Polymerization of disaccharide subunits by transglycosylases and cross-linking of glycan strands by transpeptidases occur on the other side of the membrane. Bacterial cell wall biosynthesis inhibitors form a major class of antibiotics.

Reactions
- UDP-N-acetyl-alpha-D-glucosamine => UDP-N-acetyl-3-(1-carboxyvinyl)-D-glucosamine. Phosphoenolpyruvate + UDP-N-acetyl-alpha-D-glucosamine <=> UDP-N-acetyl-3-(1-carboxyvinyl)-D-glucosamine + Orthophosphate (R00660, EC 2.5.1.7). Catalysed by UDP-N-acetylglucosamine 1-carboxyvinyltransferase: PSJM300_03875.
- UDP-N-acetyl-3-(1-carboxyvinyl)-D-glucosamine => UDP-N-acetylmuramate. UDP-N-acetylmuramate + NAD+ <=> UDP-N-acetyl-3-(1-carboxyvinyl)-D-glucosamine + NADH + H+ (R03191, EC 1.3.1.98). Catalysed by UDP-N-acetylmuramate dehydrogenase: murB (PSJM300_12685).
- UDP-N-acetylmuramate => UDP-N-acetylmuramoyl-L-alanine. ATP + UDP-N-acetylmuramate + L-Alanine <=> ADP + Orthophosphate + UDP-N-acetylmuramoyl-L-alanine (R03193, EC 6.3.2.8). Catalysed by UDP-N-acetylmuramate--alanine ligase: murC (PSJM300_04135).
- UDP-N-acetylmuramoyl-L-alanine => UDP-N-acetylmuramoyl-L-alanyl-D-glutamate. ATP + UDP-N-acetylmuramoyl-L-alanine + D-Glutamate <=> ADP + Orthophosphate + UDP-N-acetylmuramoyl-L-alanyl-D-glutamate (R02783, EC 6.3.2.9). Catalysed by UDP-N-acetylmuramoylalanine--D-glutamate ligase: murD (PSJM300_04120).
- UDP-N-acetylmuramoyl-L-alanyl-gamma-D-glutamyl-L-lysine + D-Alanyl-D-alanine => UDPMurNAc(oyl-L-Ala-D-gamma-Glu-L-Lys-D-Ala-D-Ala). ATP + UDP-N-acetylmuramoyl-L-alanyl-gamma-D-glutamyl-L-lysine + D-Alanyl-D-alanine <=> ADP + Orthophosphate + UDPMurNAc(oyl-L-Ala-D-gamma-Glu-L-Lys-D-Ala-D-Ala) (R04573, EC 6.3.2.10). Catalysed by UDP-N-acetylmuramoyl-tripeptide--D-alanyl-D-alanine ligase: PSJM300_04110.
- UDPMurNAc(oyl-L-Ala-D-gamma-Glu-L-Lys-D-Ala-D-Ala) + di-trans,poly-cis-Undecaprenyl phosphate => MurAc(oyl-L-Ala-D-gamma-Glu-L-Lys-D-Ala-D-Ala)-diphospho-undecaprenol. UDPMurNAc(oyl-L-Ala-D-gamma-Glu-L-Lys-D-Ala-D-Ala) + di-trans,poly-cis-Undecaprenyl phosphate <=> UMP + MurAc(oyl-L-Ala-D-gamma-Glu-L-Lys-D-Ala-D-Ala)-diphospho-undecaprenol (R05629, EC 2.7.8.13). Catalysed by phospho-N-acetylmuramoyl-pentapeptide-transferase: mraY (PSJM300_04115).
- MurAc(oyl-L-Ala-D-gamma-Glu-L-Lys-D-Ala-D-Ala)-diphospho-undecaprenol => Undecaprenyl-diphospho-N-acetylmuramoyl-(N-acetylglucosamine)-L-alanyl-gamma-D-glutamyl-L-lysyl-D-alanyl-D-alanine. MurAc(oyl-L-Ala-D-gamma-Glu-L-Lys-D-Ala-D-Ala)-diphospho-undecaprenol + UDP-N-acetyl-alpha-D-glucosamine <=> Undecaprenyl-diphospho-N-acetylmuramoyl-(N-acetylglucosamine)-L-alanyl-gamma-D-glutamyl-L-lysyl-D-alanyl-D-alanine + UDP (R05662, EC 2.4.1.227). Catalysed by UDP-N-acetylglucosamine--N-acetylmuramyl-(pentapeptide) pyrophosphoryl-undecaprenol N-acetylglucosamine transferase: murG (PSJM300_04130).
- UDP-N-acetylmuramoyl-L-alanyl-D-glutamate => UDP-N-acetylmuramoyl-L-alanyl-gamma-D-glutamyl-meso-2,6-diaminopimelate. ATP + UDP-N-acetylmuramoyl-L-alanyl-D-glutamate + meso-2,6-Diaminoheptanedioate <=> ADP + Orthophosphate + UDP-N-acetylmuramoyl-L-alanyl-gamma-D-glutamyl-meso-2,6-diaminopimelate (R02788, EC 6.3.2.13). Catalysed by UDP-N-acetylmuramoyl-L-alanyl-D-glutamate--2,6-diaminopimelate ligase: murE (PSJM300_04105).
- UDP-N-acetylmuramoyl-L-alanyl-gamma-D-glutamyl-meso-2,6-diaminopimelate + D-Alanyl-D-alanine => UDP-N-acetylmuramoyl-L-alanyl-D-glutamyl-6-carboxy-L-lysyl-D-alanyl-D-alanine. ATP + UDP-N-acetylmuramoyl-L-alanyl-gamma-D-glutamyl-meso-2,6-diaminopimelate + D-Alanyl-D-alanine <=> ADP + Orthophosphate + UDP-N-acetylmuramoyl-L-alanyl-D-glutamyl-6-carboxy-L-lysyl-D-alanyl-D-alanine (R04617, EC 6.3.2.10). Catalysed by UDP-N-acetylmuramoyl-tripeptide--D-alanyl-D-alanine ligase: PSJM300_04110.
- UDP-N-acetylmuramoyl-L-alanyl-D-glutamyl-6-carboxy-L-lysyl-D-alanyl-D-alanine + di-trans,poly-cis-Undecaprenyl phosphate => Undecaprenyl-diphospho-N-acetylmuramoyl-L-alanyl-D-glutamyl-meso-2,6-diaminopimeloyl-D-alanyl-D-alanine. UDP-N-acetylmuramoyl-L-alanyl-D-glutamyl-6-carboxy-L-lysyl-D-alanyl-D-alanine + di-trans,poly-cis-Undecaprenyl phosphate <=> UMP + Undecaprenyl-diphospho-N-acetylmuramoyl-L-alanyl-D-glutamyl-meso-2,6-diaminopimeloyl-D-alanyl-D-alanine (R05630, EC 2.7.8.13). Catalysed by phospho-N-acetylmuramoyl-pentapeptide-transferase: mraY.
- Undecaprenyl-diphospho-N-acetylmuramoyl-L-alanyl-D-glutamyl-meso-2,6-diaminopimeloyl-D-alanyl-D-alanine => Undecaprenyl-diphospho-N-acetylmuramoyl-(N-acetylglucosamine)-L-alanyl-D-glutamyl-meso-2,6-diaminopimeloyl-D-alanyl-D-alanine. Undecaprenyl-diphospho-N-acetylmuramoyl-L-alanyl-D-glutamyl-meso-2,6-diaminopimeloyl-D-alanyl-D-alanine + UDP-N-acetyl-alpha-D-glucosamine <=> Undecaprenyl-diphospho-N-acetylmuramoyl-(N-acetylglucosamine)-L-alanyl-D-glutamyl-meso-2,6-diaminopimeloyl-D-alanyl-D-alanine + UDP (R05032, EC 2.4.1.227). Catalysed by UDP-N-acetylglucosamine--N-acetylmuramyl-(pentapeptide) pyrophosphoryl-undecaprenol N-acetylglucosamine transferase: murG.
- UDP-N-acetyl-3-(1-carboxyvinyl)-D-glucosamine => UDP-N-acetylmuramate. UDP-N-acetylmuramate + NADP+ <=> UDP-N-acetyl-3-(1-carboxyvinyl)-D-glucosamine + NADPH + H+ (R03192, EC 1.3.1.98). Catalysed by UDP-N-acetylmuramate dehydrogenase: murB.
- D-Alanine <=> D-Alanyl-D-alanine. ATP + 2 D-Alanine <=> ADP + Orthophosphate + D-Alanyl-D-alanine (R01150, EC 6.3.2.4). Catalysed by D-alanine-D-alanine ligase: ddl (PSJM300_04140).
- trans,trans-Farnesyl diphosphate => di-trans,poly-cis-Undecaprenyl diphosphate. trans,trans-Farnesyl diphosphate + 8 Isopentenyl diphosphate <=> di-trans,poly-cis-Undecaprenyl diphosphate + 8 Diphosphate (R06447, EC 2.5.1.31). Catalysed by undecaprenyl diphosphate synthase: PSJM300_13975.
- di-trans,poly-cis-Undecaprenyl diphosphate => di-trans,poly-cis-Undecaprenyl phosphate. di-trans,poly-cis-Undecaprenyl diphosphate + H2O <=> di-trans,poly-cis-Undecaprenyl phosphate + Orthophosphate (R05627, EC 3.6.1.27). Catalysed by undecaprenyl-diphosphatase: PSJM300_09050.

Other genes on the map
- mtgA (PSJM300_01520): monofunctional biosynthetic peptidoglycan transglycosylase [K03814; EC 2.4.99.28]
- PSJM300_02700: penicillin-binding protein 1A [K05366; EC 2.4.99.28, 3.4.16.4]
- PSJM300_04295: penicillin-binding protein 1B [K05365; EC 2.4.99.28, 3.4.16.4]
- PSJM300_04125: cell division protein FtsW [K03588; EC 2.4.99.28]
- PSJM300_17200: rod shape-determining protein RodA [K05837; EC 2.4.99.28]
- PSJM300_17205: penicillin-binding protein 2 [K05515; EC 3.4.16.4]
- PSJM300_04100: penicillin-binding protein 3 [K03587; EC 3.4.16.4]
- PSJM300_17185: serine-type D-Ala-D-Ala carboxypeptidase [K07258; EC 3.4.16.4]
- PSJM300_08475: D-alanyl-D-alanine carboxypeptidase/D-alanyl-D-alanine-endopeptidase [K07259; EC 3.4.16.4, 3.4.21.-]
